Cholesterol metabolism in Acinetobacter pittii D499
Subsystem of AGORA2 Acinetobacter pittii D499, a genome-scale metabolic model of Acinetobacter pittii D499, version 2.01. It holds 5 reactions and 6 genes.

reaction | equation | compartment | EC | gene rule | PMID
Dimethylallyltranstransferase | Dimethylallyl diphosphate + Isopentenyl diphosphate → Geranyl diphosphate + Diphosphate | cytosol | 2.5.1.1 | WP_000697979.1 and (KOO_RS0104155 or WP_002116125.1) and unknown genes | -
Geranyltranstransferase | Geranyl diphosphate + Isopentenyl diphosphate → Farnesyl diphosphate + Diphosphate | cytosol | 2.5.1.10 | ((WP_002116125.1 or KOO_RS0104155) and unknown genes and WP_000697979.1) or (KOO_RS0104155 or WP_002116125.1) | -
Farnesyltranstransferase (Trans, Trans, Cis-Geranylgeranyl Diphosphate-Generating) | Farnesyl diphosphate + Isopentenyl diphosphate → Diphosphate + trans,trans,cis-Geranylgeranyl diphosphate | cytosol | 2.5.1.- | KOO_RS0108615 | -
Squalene epoxidase (nad[c]) | proton + Nicotinamide adenine dinucleotide - reduced + O2 + squalene → (S)-2,3-epoxysqualene + Water + Nicotinamide adenine dinucleotide | cytosol | - | WP_000208083.1 | -
(S)-2,3-epoxysqualene synthase | lanosterol → (S)-2,3-epoxysqualene | cytosol | 5.4.99.7 | KOO_RS0109300 | -

Genes: WP_000697979.1, KOO_RS0104155, WP_002116125.1, KOO_RS0108615, WP_000208083.1, KOO_RS0109300